Nitrogen metabolism in Escherichia coli CFT073
Subsystem of AGORA2 Escherichia coli CFT073, a genome-scale metabolic model of Escherichia coli CFT073, version 2.01. It holds 4 reactions and 4 genes.

1. NADH:hydroxylamine oxidoreductase (HAMNOR)
   H2O + NAD+ + Ammonium <-> 2 H+ + Hydroxylamine + NADH  (cytosol)
   Genes: C_RS04765 or WP_000458843.1

2. nitric oxide dioxygenase (NODOx), EC 1.14.12.17
   NADH + 2 Nitric oxide + 2 O2 -> H+ + NAD+ + 2 Nitrate  (cytosol)
   Genes: 199310.4.2900_88.peg

3. nitric oxide dioxygenase (NODOy), EC 1.14.12.17
   NADPH + 2 Nitric oxide + 2 O2 -> H+ + NADP+ + 2 Nitrate  (cytosol)
   Genes: 199310.4.2900_88.peg

4. Ureidoglycolate hydrolase (UGLYCH), EC 3.5.3.19
   H2O + 2 H+ + (-)-Ureidoglycolate -> CO2 + glyoxylate + 2 Ammonium  (cytosol)
   Genes: C_RS02860

Genes: C_RS04765, WP_000458843.1, 199310.4.2900_88.peg, C_RS02860